MetaCyc:sucrose biosynthesis I (from photosynthesis) in an organism or community that the file does not name
Subsystem of Model Exported from COBRA Toolbox (emilpaulitz/PCM), a genome-scale metabolic model of an organism or community that the file does not name. It holds 19 reactions and 9 genes.

reaction | equation | compartment | EC | gene rule | PMID
R00762: D-Fructose-1,6-bisphosphate 1-phosphohydrolase | H2O, water + Fructose 1,6-bisphosphate → Orthophosphate + 2 H+, proton + D-Fructose 6-phosphate | chloroplast | 3.1.3.11 | ATShahdara_3G49800 | -
R01061_REV_EXP_1: D-glyceraldehyde-3-phosphate:NAD+ oxidoreductase (phosphorylating) (reversible) | NADH + H+, proton + 3-Phospho-D-glyceroyl phosphate → Orthophosphate + Glyceraldehyde 3-phosphate + NAD+ | chloroplast | 1.2.1.12 | ATShahdara_1G25020 | -
R01061_EXP_1: D-glyceraldehyde-3-phosphate:NAD+ oxidoreductase (phosphorylating) | Orthophosphate + Glyceraldehyde 3-phosphate + NAD+ → NADH + H+, proton + 3-Phospho-D-glyceroyl phosphate | chloroplast | 1.2.1.12 | ATShahdara_1G25020 | -
R01061_REV_EXP_2: D-glyceraldehyde-3-phosphate:NAD+ oxidoreductase (phosphorylating) (reversible) | NADH + H+, proton + 3-Phospho-D-glyceroyl phosphate → Orthophosphate + Glyceraldehyde 3-phosphate + NAD+ | chloroplast | 1.2.1.12 | ATShahdara_1G71490 | -
R01061_EXP_2: D-glyceraldehyde-3-phosphate:NAD+ oxidoreductase (phosphorylating) | Orthophosphate + Glyceraldehyde 3-phosphate + NAD+ → NADH + H+, proton + 3-Phospho-D-glyceroyl phosphate | chloroplast | 1.2.1.12 | ATShahdara_1G71490 | -
R01068_REV_EXP_1: D-fructose-1,6-bisphosphate D-glyceraldehyde-3-phosphate-lyase (glycerone-phosphate-forming) (reversible) | 4 H+, proton + glycerone phosphate + Glyceraldehyde 3-phosphate → Fructose 1,6-bisphosphate | chloroplast | 4.1.2.13 | ATShahdara_2G10110 | -
R01068_EXP_1: D-fructose-1,6-bisphosphate D-glyceraldehyde-3-phosphate-lyase (glycerone-phosphate-forming) | Fructose 1,6-bisphosphate → 4 H+, proton + glycerone phosphate + Glyceraldehyde 3-phosphate | chloroplast | 4.1.2.13 | ATShahdara_2G10110 | -
R01068_REV_EXP_2: D-fructose-1,6-bisphosphate D-glyceraldehyde-3-phosphate-lyase (glycerone-phosphate-forming) (reversible) | 4 H+, proton + glycerone phosphate + Glyceraldehyde 3-phosphate → Fructose 1,6-bisphosphate | chloroplast | 4.1.2.13 | ATShahdara_2G20670 | -
R01068_EXP_2: D-fructose-1,6-bisphosphate D-glyceraldehyde-3-phosphate-lyase (glycerone-phosphate-forming) | Fructose 1,6-bisphosphate → 4 H+, proton + glycerone phosphate + Glyceraldehyde 3-phosphate | chloroplast | 4.1.2.13 | ATShahdara_2G20670 | -
R01068_REV_EXP_3: D-fructose-1,6-bisphosphate D-glyceraldehyde-3-phosphate-lyase (glycerone-phosphate-forming) (reversible) | 4 H+, proton + glycerone phosphate + Glyceraldehyde 3-phosphate → Fructose 1,6-bisphosphate | chloroplast | 4.1.2.13 | ATShahdara_4G45900 | -
R01068_EXP_3: D-fructose-1,6-bisphosphate D-glyceraldehyde-3-phosphate-lyase (glycerone-phosphate-forming) | Fructose 1,6-bisphosphate → 4 H+, proton + glycerone phosphate + Glyceraldehyde 3-phosphate | chloroplast | 4.1.2.13 | ATShahdara_4G45900 | -
R01512_REV_EXP_1: ATP:3-phospho-D-glycerate 1-phosphotransferase (reversible) | Adenosine 5-diphosphate + 3-Phospho-D-glyceroyl phosphate → Adenosine 5-triphosphate + 3-Phosphoglycerate | chloroplast | 2.7.2.3 | ATShahdara_1G51520 | -
R01512_EXP_1: ATP:3-phospho-D-glycerate 1-phosphotransferase | Adenosine 5-triphosphate + 3-Phosphoglycerate → Adenosine 5-diphosphate + 3-Phospho-D-glyceroyl phosphate | chloroplast | 2.7.2.3 | ATShahdara_1G51520 | -
R01512_REV_EXP_2: ATP:3-phospho-D-glycerate 1-phosphotransferase (reversible) | Adenosine 5-diphosphate + 3-Phospho-D-glyceroyl phosphate → Adenosine 5-triphosphate + 3-Phosphoglycerate | chloroplast | 2.7.2.3 | ATShahdara_3G20990 | -
R01512_EXP_2: ATP:3-phospho-D-glycerate 1-phosphotransferase | Adenosine 5-triphosphate + 3-Phosphoglycerate → Adenosine 5-diphosphate + 3-Phospho-D-glyceroyl phosphate | chloroplast | 2.7.2.3 | ATShahdara_3G20990 | -
R00766: UDP-glucose:D-fructose-6-phosphate 2-alpha-D-glucosyltransferase | UDP-Glucose + D-Fructose 6-phosphate → Uridine diphosphate + H+, proton + Sucrose 6'-phosphate | chloroplast | - | - | -
R00805: sucrose-6F-phosphate phosphohydrolase | H2O, water + Sucrose 6'-phosphate → Orthophosphate + 2 H+, proton + Sucrose | chloroplast | - | - | -
R02740_REV: alpha-D-Glucose 6-phosphate ketol-isomerase (reversible) | D-Fructose 6-phosphate → alpha-D-Glucose 6-phosphate | chloroplast | 5.3.1.9 | ATShahdara_4G31530 | -
R02740: alpha-D-Glucose 6-phosphate ketol-isomerase | alpha-D-Glucose 6-phosphate → D-Fructose 6-phosphate | chloroplast | 5.3.1.9 | ATShahdara_4G31530 | -

Genes: ATShahdara_3G49800, ATShahdara_1G25020, ATShahdara_1G71490, ATShahdara_2G10110, ATShahdara_2G20670, ATShahdara_4G45900, ATShahdara_1G51520, ATShahdara_3G20990, ATShahdara_4G31530